One subsystem of Path2Models BMID000000141675, a genome-scale metabolic model of Streptomyces sp. SirexAA-E: 9 reactions and 26 genes.
The model assigns no subsystems; reactions are grouped by the KEGG pathway of their KEGG reaction, so a group may be only a fragment of its pathway. Arrows are two-way because the pipeline did not curate directions.

1. R05298, EC 4.1.3.-, 4.1.3.39
   pyruvate + propanal <-> 4-hydroxy-2-oxohexanoate  (intracellular)
   Genes: SACTE_4114

2. R02601, EC 4.2.1.-, 4.2.1.80
   H2O + 2-Hydroxy-2,4-pentadienoate <-> 4-hydroxy-2-oxopentanoate  (intracellular)
   Genes: MetaCyc_GHMW_4189_MONOMER

3. 4-hydroxy-2-oxopentanoate pyruvate-lyase (acetaldehyde-forming), EC 4.1.3.39
   pyruvate + acetaldehyde <-> 4-hydroxy-2-oxopentanoate  (intracellular)
   Genes: SACTE_4114 or MetaCyc_GHMW_4187_MONOMER

4. acetaldehyde:NAD+ oxidoreductase (CoA-acetylating), EC 1.2.1.10
   H(+) + NADH(2-) + acetyl-CoA(4-) <-> CoA + acetaldehyde + NAD(+)  (intracellular)
   Genes: SACTE_4115 or MetaCyc_GHMW_276_MONOMER or MetaCyc_GHMW_875_MONOMER or MetaCyc_GHMW_1044_MONOMER or MetaCyc_GHMW_1161_MONOMER or MetaCyc_GHMW_1319_MONOMER or MetaCyc_GHMW_2764_MONOMER or MetaCyc_GHMW_2907_MONOMER or MetaCyc_GHMW_4120_MONOMER or MetaCyc_GHMW_4244_MONOMER or MetaCyc_GHMW_4245_MONOMER or MetaCyc_GHMW_4923_MONOMER or MetaCyc_GHMW_4929_MONOMER or MetaCyc_GHMW_4941_MONOMER or MetaCyc_GHMW_5900_MONOMER or MetaCyc_GHMW_6144_MONOMER or MetaCyc_GHMW_6151_MONOMER or MetaCyc_GHMW_6238_MONOMER or MetaCyc_GHMW_6318_MONOMER or MetaCyc_GHMW_4188_MONOMER

5. 4-Methylbenzyl alcohol:NAD+ oxidoreductase, EC 1.1.1.90
   H(+) + NADH(2-) + p-tolualdehyde <-> 4-methylbenzyl alcohol + NAD(+)  (intracellular)
   Genes: SACTE_6146

6. R05347, EC 1.1.1.90
   H(+) + NADH(2-) + m-tolualdehyde <-> 3-methylbenzyl alcohol + NAD(+)  (intracellular)
   Genes: SACTE_6146

7. R05348, EC 1.1.1.90
   H(+) + NADH(2-) + o-tolualdehyde <-> 2-Methylbenzyl alcohol + NAD(+)  (intracellular)
   Genes: SACTE_6146

8. R05247, EC 1.13.11.-, 1.14.12.-
   H(+) + NADH(2-) + dioxygen + p-cumate <-> cis-5,6-dihydroxy-4-isopropylcyclohexa-1,3-dienecarboxylate + NAD(+)  (intracellular)
   Genes: SACTE_1346

9. 2-hydroxy-5-methyl-cis,cis-muconic semialdehyde:NAD+ 6-oxidoreductase, EC 1.2.1.32
   H2O + 2-Hydroxy-5-methyl-cis,cis-muconic semialdehyde + NAD(+) <-> H(+) + H(+) + NADH(2-) + 2-Hydroxy-5-methyl-cis,cis-muconate  (intracellular)
   Genes: SACTE_4117

Genes: SACTE_4114, MetaCyc_GHMW_4187_MONOMER, SACTE_4115, MetaCyc_GHMW_276_MONOMER, MetaCyc_GHMW_875_MONOMER, MetaCyc_GHMW_1044_MONOMER, MetaCyc_GHMW_1161_MONOMER, MetaCyc_GHMW_1319_MONOMER, MetaCyc_GHMW_2764_MONOMER, MetaCyc_GHMW_2907_MONOMER, MetaCyc_GHMW_4120_MONOMER, MetaCyc_GHMW_4244_MONOMER, MetaCyc_GHMW_4245_MONOMER, MetaCyc_GHMW_4923_MONOMER, MetaCyc_GHMW_4929_MONOMER, MetaCyc_GHMW_4941_MONOMER, MetaCyc_GHMW_5900_MONOMER, MetaCyc_GHMW_6144_MONOMER, MetaCyc_GHMW_6151_MONOMER, MetaCyc_GHMW_6238_MONOMER, MetaCyc_GHMW_6318_MONOMER, MetaCyc_GHMW_4188_MONOMER, SACTE_6146, SACTE_1346, SACTE_4117, MetaCyc_GHMW_4189_MONOMER

Subsystem: Xylene degradation